A KEGG organism pathway
Organism: Priestia megaterium DSM 319 (Prokaryotes > Bacteria > Bacilli > Priestia)
The steps and any description are KEGG's general ones. This genome's genes are matched to them by orthology.

Interactions and regulation (reference wiring, genes placed by orthology)
* iscS/nifS/BMD_2770 [iscS] activates BMD_1928 [TST].
* iscS/nifS/BMD_2770 [iscS] activates BMD_3343 [tusA]/BMD_3349 [tusA].
* moaD binds moeB.
* moaD activates moaE.
* iscS/nifS/BMD_2770 [iscS] activates moeB.
* iscS/nifS/BMD_2770 [iscS] activates thiI.
* thiI binds thiF.
* thiS activates thiF.

Genes
* BMD_2770: cysteine desulfurase [K04487; EC 2.8.1.7]
* iscS (BMD_4605): cysteine desulfurase [K04487; EC 2.8.1.7]
* nifS (BMD_4639): probable cysteine desulfurase [K04487; EC 2.8.1.7]
* iscS (BMD_4790): cysteine desulfurase [K04487; EC 2.8.1.7]
* BMD_1928: 3-mercaptopyruvate sulfurtransferase (Rhodanese-like protein) (MST) [K01011; EC 2.8.1.1, 2.8.1.2]
* BMD_3343: conserved hypothetical protein [K04085; EC 2.8.1.-]
* BMD_3349: conserved hypothetical protein [K04085; EC 2.8.1.-]
* trmU (BMD_4604): tRNA (5-methylaminomethyl-2-thiouridylate)-methyltransferase [K00566; EC 2.8.1.13]
* moaE (BMD_5018): molybdopterin converting factor, subunit 2 [K03635; EC 2.8.1.12]
* moaA (BMD_5023): molybdenum cofactor biosynthesis protein A [K03639; EC 4.1.99.22]
* moaD (BMD_5017): molybdopterin converting factor, subunit 1 [K03636]
* moeB (BMD_5021): molybdopterin biosynthesis protein MoeB [K21029; EC 2.7.7.80]
* moaC (BMD_3782): molybdenum cofactor biosynthesis protein C [K03637; EC 4.6.1.17]
* moaB (BMD_3783): molybdenum cofactor biosynthesis protein B [K03638; EC 2.7.7.75]
* thiI (BMD_4789): thiamine biosynthesis/tRNA modification protein ThiI [K03151; EC 2.8.1.4]
* thiS (BMD_0553): thiamine biosynthesis protein ThiS [K03154]
* thiF (BMD_0555): adenylyltransferase ThiF [K03148; EC 2.7.7.73]

The pathway described above: Sulfur relay system - Priestia megaterium DSM 319
KEGG pathway bmd04122
Class: Genetic Information Processing > Folding, sorting and degradation
